AGORA2 Bacillus cereus BAG5X1 1: Peptide metabolism
Organism: Bacillus cereus BAG5X1 1
19 reactions and 10 genes.

1. alpha-amino acid:NAD+ oxidoreductase (deaminating) (AAAOR)
   alpha-Amino acid + H2O + NAD+ ⇌ 2-Oxocarboxylate + NADH + Ammonium  (cytosol)
   Genes: WP_002111731.1 or IEE_RS06490

2. Hydrolysis of L-alanyl-L-aspartate (ALAASP1c), EC 3.4.11.23
   L-alanyl-L-aspartate + H2O ⇌ L-alanine + L-aspartate  (cytosol)
   Genes: (IEE_RS17980 or IEE_RS25035 or IEE_RS00705 or WP_002201110.1) or IEE_RS02675 or (IEE_RS07935 or IEE_RS06325) or IEE_RS14070

3. Hydrolysis of L-alanyl-L-glutamine (ALAGLN1c), EC 3.4.11.23
   L-alanyl-L-glutamine + H2O ⇌ L-alanine + L-glutamine  (cytosol)
   Genes: (IEE_RS25035 or IEE_RS17980 or IEE_RS00705 or WP_002201110.1) or IEE_RS02675 or (IEE_RS07935 or IEE_RS06325) or IEE_RS14070

4. Hydrolysis of L-alanyl-L-glutamate (ALAGLU1c), EC 3.4.11.23
   L-alanyl-L-glutamate + H2O ⇌ L-alanine + L-glutamate  (cytosol)
   Genes: (IEE_RS00705 or WP_002201110.1 or IEE_RS25035 or IEE_RS17980) or IEE_RS02675 or (IEE_RS07935 or IEE_RS06325) or IEE_RS14070

5. Hydrolysis of L-alanylglycine (ALAGLY1c), EC 3.4.11.23
   L-alanylglycine + H2O ⇌ L-alanine + Glycine  (cytosol)
   Genes: (IEE_RS00705 or WP_002201110.1 or IEE_RS25035 or IEE_RS17980) or IEE_RS02675 or (IEE_RS07935 or IEE_RS06325) or IEE_RS14070

6. Hydrolysis of L-alanyl-L-histidine (ALAHIS1c), EC 3.4.11.23
   L-alanyl-L-histidine + H2O ⇌ L-alanine + L-histidine  (cytosol)
   Genes: (IEE_RS00705 or WP_002201110.1 or IEE_RS17980 or IEE_RS25035) or IEE_RS02675 or (IEE_RS07935 or IEE_RS06325) or IEE_RS14070

7. Hydrolysis of L-alanyl-L-leucine (ALALEU1c), EC 3.4.11.23
   L-alanyl-L-leucine + H2O ⇌ L-alanine + L-leucine  (cytosol)
   Genes: (IEE_RS17980 or IEE_RS25035 or WP_002201110.1 or IEE_RS00705) or IEE_RS02675 or (IEE_RS06325 or IEE_RS07935) or IEE_RS14070

8. Hydrolysis of L-alanyl-L-threonine (ALATHR1c), EC 3.4.11.23
   L-alanyl-L-threonine + H2O ⇌ L-alanine + L-threonine  (cytosol)
   Genes: (IEE_RS25035 or IEE_RS17980 or IEE_RS00705 or WP_002201110.1) or IEE_RS02675 or (IEE_RS07935 or IEE_RS06325) or IEE_RS14070

9. Hydrolysis of L-methionyl-L-alanine (METALA1c), EC 3.4.11.23
   H2O + L-methionyl-L-alanine ⇌ L-alanine + L-methionine  (cytosol)
   Genes: (IEE_RS00705 or WP_002201110.1 or IEE_RS25035 or IEE_RS17980) or IEE_RS02675 or (IEE_RS07935 or IEE_RS06325) or IEE_RS14070

10. Hydrolysis of Glycyl-L-methionine (GLYMET1c), EC 3.4.11.23
   Glycyl-L-methionine + H2O ⇌ Glycine + L-methionine  (cytosol)
   Genes: (WP_002201110.1 or IEE_RS00705 or IEE_RS17980 or IEE_RS25035) or IEE_RS02675 or (IEE_RS07935 or IEE_RS06325) or IEE_RS14070

11. Hydrolysis of Glycyl-L-asparagine (GLYASN1c), EC 3.4.11.23
   Glycyl-L-asparagine + H2O ⇌ L-asparagine + Glycine  (cytosol)
   Genes: (IEE_RS17980 or IEE_RS25035 or IEE_RS00705 or WP_002201110.1) or IEE_RS02675 or (IEE_RS06325 or IEE_RS07935) or IEE_RS14070

12. Hydrolysis of Glycyl-L-aspartate (GLYASP1c), EC 3.4.11.23
   Glycyl-L-aspartate + H2O ⇌ L-aspartate + Glycine  (cytosol)
   Genes: (WP_002201110.1 or IEE_RS00705 or IEE_RS25035 or IEE_RS17980) or IEE_RS02675 or (IEE_RS06325 or IEE_RS07935) or IEE_RS14070

13. Hydrolysis of Glycyl-L-glutamine (GLYGLN1c), EC 3.4.11.23
   Glycyl-L-glutamine + H2O ⇌ L-glutamine + Glycine  (cytosol)
   Genes: (IEE_RS17980 or IEE_RS25035 or WP_002201110.1 or IEE_RS00705) or IEE_RS02675 or (IEE_RS07935 or IEE_RS06325) or IEE_RS14070

14. Hydrolysis of Glycyl-L-glutamate (GLYGLU1c), EC 3.4.11.23
   Glycyl-L-glutamate + H2O ⇌ L-glutamate + Glycine  (cytosol)
   Genes: (WP_002201110.1 or IEE_RS00705 or IEE_RS17980 or IEE_RS25035) or IEE_RS02675 or (IEE_RS06325 or IEE_RS07935) or IEE_RS14070

15. Hydrolysis of Glycylleucine (GLYLEUHYDROc), EC 3.4.11.2
   Glycylleucine + H2O ⇌ Glycine + L-leucine  (cytosol)
   Genes: (IEE_RS17980 or IEE_RS25035 or IEE_RS00705 or WP_002201110.1) or IEE_RS02675 or (IEE_RS07935 or IEE_RS06325) or IEE_RS14070

16. Hydrolysis of Glycylphenylalanine (GLYPHEHYc), EC 3.4.11.2
   Glycylphenylalanine + H2O ⇌ Glycine + L-phenylalanine  (cytosol)
   Genes: (IEE_RS17980 or IEE_RS25035 or WP_002201110.1 or IEE_RS00705) or IEE_RS02675 or (IEE_RS07935 or IEE_RS06325) or IEE_RS14070

17. Hydrolysis of Prolylglycine (GLYPROPRO1c), EC 3.4.13.18
   Glycylproline + H2O ⇌ Glycine + L-proline  (cytosol)
   Genes: (WP_002201110.1 or IEE_RS00705 or IEE_RS17980 or IEE_RS25035) or IEE_RS02675 or (IEE_RS07935 or IEE_RS06325) or IEE_RS14070

18. Hydrolysis of Glycyl-L-tyrosine (GLYTYR1c), EC 3.4.11.23
   Glycyl-L-tyrosine + H2O ⇌ Glycine + L-tyrosine  (cytosol)
   Genes: (WP_002201110.1 or IEE_RS00705 or IEE_RS25035 or IEE_RS17980) or IEE_RS02675 or (IEE_RS06325 or IEE_RS07935) or IEE_RS14070

19. Gly-Cys aminopeptidase (AMPTASEGC)
   Gly-Cys + H2O → L-cysteine + Glycine  (cytosol)
   Genes: (WP_002201110.1 or IEE_RS00705 or IEE_RS25035 or IEE_RS17980) or IEE_RS02675 or (IEE_RS07935 or IEE_RS06325) or IEE_RS14070

Genes: WP_002111731.1, IEE_RS06490, IEE_RS17980, IEE_RS25035, IEE_RS00705, WP_002201110.1, IEE_RS02675, IEE_RS07935, IEE_RS06325, IEE_RS14070